One subsystem of AGORA2 Cutibacterium granulosum TM11, a genome-scale metabolic model of Cutibacterium granulosum TM11, version 2.01: 7 reactions and 7 genes.

- D-Erythrose 4-phosphate + H2O + NAD+ ⇌ 4-Phospho-D-erythronate + 2 H+ + NADH in the cytosol. Erythrose 4-phosphate dehydrogenase (EC 1.2.1.72), encoded by H640_RS05050 or H640_RS05860.
- Glyceraldehyde 3-phosphate + L-glutamine + D-ribulose 5-phosphate(2-) → L-glutamate + 3 H2O + H+ + phosphate + Pyridoxal 5-phosphate in the cytosol. Pyridoxine biosynthesis glutamine amidotransferase (EC 2.4.2.-), encoded by H640_RS03255 or H640_RS03245.
- L-glutamate + 2-Oxo-3-hydroxy-4-phosphobutanoate ⇌ 2-Oxoglutarate + O-Phospho-4-hydroxy-L-threonine in the cytosol. O-Phospho-4-hydroxy-L-threonine:2-oxoglutarate aminotransferase (EC 2.6.1.52), encoded by H640_RS07785.
- H2O + O-Phospho-4-hydroxy-L-threonine → 4-Hydroxy-L-threonine + phosphate in the cytosol. 4-Hydroxy-L-threonine synthase (EC 4.2.3.1), encoded by H640_RS05975.
- ATP + Pyridoxamine → ADP + H+ + Pyridoxamine 5-phosphate in the cytosol. Pyridoxamine Kinase (EC 2.7.1.35), encoded by H640_RS04055.
- ATP + Pyridoxal → ADP + H+ + Pyridoxal 5-phosphate in the cytosol. Pyridoxal Kinase (EC 2.7.1.35), encoded by H640_RS04055.
- ATP + Pyridoxine → ADP + H+ + Pyridoxine 5-phosphate in the cytosol. Pyridoxine Kinase (EC 2.7.1.35), encoded by H640_RS04055.

Genes: H640_RS05975, H640_RS05050, H640_RS05860, H640_RS07785, H640_RS03255, H640_RS03245, H640_RS04055

Subsystem: Vitamin B6 metabolism